# Sulfur cycle - Arcobacter sp. 15-2
KEGG pathway arco01320
Organism: Arcobacter sp. 15-2 (Prokaryotes > Bacteria > Campylobacterota > Arcobacter)
Genes are placed on KEGG's reference pathway by orthology. The organism may not use every step.
Only part of this genome's gene assignments is listed here.
Class: Pathway map

Reactions:
Sulfate => Adenylyl sulfate. ATP + Sulfate <=> Diphosphate + Adenylyl sulfate (R00529, EC 2.7.7.4). Catalysed by sulfate adenylyltransferase subunit 2: cysD (ALC152_07630).
